Porphyrin and chlorophyll metabolism in Gardnerella vaginalis
Subsystem of 2702.436 (emmamglass/bacterialvaginosis_interactions), a genome-scale metabolic model of Gardnerella vaginalis. It holds 8 reactions and 10 genes.
The model file names no subsystems; reactions are grouped by the subsystem or pathway that their identifiers have in BiGG, VMH, KEGG or MetaCyc, so a group may be only a fragment of its pathway.
The model names genes by KEGG entries, such as fpra:CG447_11805. These are probably homologs, not this organism's own genes.

1. S-Adenosyl-L-Methionine:Cobalt-Precorrin-5B (C1)-Methyltransferase, EC 2.1.1.195
   S-Adenosyl-L-methionine + Cobalt-precorrin 5B <-> S-Adenosyl-homocysteine + Cobalt-precorrin 6 + H+  (cytosol)
   Genes: fpra:CG447_11805 or pth:PTH_0951

2. adenosylcobyric acid synthase (glutamine-hydrolysing), EC 6.3.5.10
   Adenosyl cobyrinate diamide + 4 H2O + 4 ATP + 4 L-Glutamine <-> Adenosylcobyric acid + 4 ADP + 4 Phosphate + 4 L-Glutamate + 4 H+  (cytosol)
   Genes: fpra:CG447_11875

3. CobT, EC 2.4.2.21
   Dimethylbenzimidazole + Nicotinate ribonucleotide <-> alpha-Ribazole 5'-phosphate + H+ + Niacin  (cytosol)
   Genes: bpsa:BBU_1201

4. alpha-ribazole 5-phosphate phosphatase, EC 3.1.3.73
   H2O + alpha-Ribazole 5'-phosphate -> alpha-Ribazole + Phosphate  (cytosol)
   Genes: cjk:jk0669

5. Magnesium-protoporphyrin IX chelatase, EC 6.6.1.1
   Mg + Protoporphyrin + H2O + ATP <-> Mg-protoporphyrin IX + ADP + Phosphate + 3 H+  (cytosol)
   Genes: mka:MK0192 or ssan:NX02_18490

6. Anaerobic Cobalt Chelatase, EC 4.99.1.3
   Co2+ + Sirohydrochlorin <-> Cobalt-precorrin 2 + 2 H+  (cytosol)
   Genes: kal:KALB_1452

7. Coproporphyrinogen-Iii:S-Adenosyl-L-Methionine Oxidoreductase(Decarboxylating), EC 1.3.98.3, 1.3.99.22
   CoproporphyrinogenIII + 2 S-Adenosyl-L-methionine <-> ProtoporphyrinogenIX + 2 5'-Deoxyadenosine + 2 CO2 + 2 L-Methionine  (cytosol)
   Genes: dfo:Dform_00671

8. (S)-4-Amino-5-oxopentanoate 4,5-aminomutase, EC 5.4.3.8
   L-Glutamate1-semialdehyde <-> 5-Aminolevulinate  (cytosol)
   Genes: ckp:ckrop_1905

Genes: fpra:CG447_11805, pth:PTH_0951, fpra:CG447_11875, bpsa:BBU_1201, mka:MK0192, ssan:NX02_18490, cjk:jk0669, kal:KALB_1452, dfo:Dform_00671, ckp:ckrop_1905